Lactobacillus johnsonii DPC 6026 (Tjmoutinho/Lactobacillus): Ubiquinone and other terpenoid-quinone biosynthesis
Organism: Lactobacillus johnsonii DPC 6026
7 reactions and 1 gene.
The model file names no subsystems; reactions are grouped by the subsystem or pathway that their identifiers have in BiGG, VMH, KEGG or MetaCyc, so a group may be only a fragment of its pathway.

1. L-Tyrosine:2-oxoglutarate aminotransferase, EC 2.6.1.1, 2.6.1.5, 2.6.1.57
   2-Oxoglutarate + L-Tyrosine <-> L-Glutamate + p-hydroxyphenylpyruvate  (cytosol)
   Genes: 909954_._3_._peg_._1299

2. rxn03397_c, EC 2.1.1.201
   S-Adenosyl-L-methionine + 2-Octaprenyl-6-methoxy-1,4-benzoquinone -> S-Adenosyl-homocysteine + H+ + 2-Octaprenyl-3-methyl-6-methoxy-1,4-benzoquinone  (cytosol)

3. 2-Octaprenyl-3-methyl-6-methoxy-1,4-benzoquinone ,NADPH2:oxygen oxidoreductase, EC 1.14.13.-
   NADPH + O2 + H+ + 2-Octaprenyl-3-methyl-6-methoxy-1,4-benzoquinone -> H2O + NADP + 2-Octaprenyl-3-methyl-5-hydroxy-6-methoxy-1,4-benzoquinone  (cytosol)

4. 3-demethylubiquinone-9 3-o-methyltransferase, EC 2.1.1.64
   S-Adenosyl-L-methionine + 2-Octaprenyl-3-methyl-5-hydroxy-6-methoxy-1,4-benzoquinone -> S-Adenosyl-homocysteine + H+ + Ubiquinone-8  (cytosol)

5. S-adenosyl-L-methionine:3-(all-trans-octaprenyl)benzene-1,2-diol 2-O-methyltransferase, EC 2.1.1.222
   S-Adenosyl-L-methionine + 2-Octaprenyl-6-hydroxyphenol -> S-Adenosyl-homocysteine + H+ + 2-Octaprenyl-6-methoxyphenol  (cytosol)

6. all-trans-octaprenyl-diphosphate:4-hydroxybenzoate 3-octaprenyltransferase, EC 2.5.1.-, 2.5.1.39
   4-Hydroxybenzoate + Farnesylfarnesylgeraniol -> PPi + H+ + 3-Octaprenyl-4-hydroxybenzoate  (cytosol)

7. 3-octaprenyl-4-hydroxybenzoate carboxy-lyase, EC 4.1.1.-
   H+ + 3-Octaprenyl-4-hydroxybenzoate -> CO2 + 2-Octaprenylphenol  (cytosol)